AGORA2 Escherichia coli DEC12B: Pentose and glucuronate interconversions
Organism: Escherichia coli DEC12B
29 reactions and 45 genes.

- 2-Dehydro-3-deoxy-L-pentonate ⇌ glycolaldehyde + Pyruvate in the cytosol. 2-dehydro-3-deoxy-D-pentonate aldolase, encoded by WP_001198699.1.
- 2-Dehydro-3-deoxy-D-fuconate ⇌ (R)-lactaldehyde + Pyruvate in the cytosol. 2-Dehydro-3-deoxy-D-fuconate glycolaldehyde, encoded by WP_001198699.1.
- proton + (R)-lactaldehyde + Nicotinamide adenine dinucleotide - reduced ⇌ (R)-propane-1,2-diol + Nicotinamide adenine dinucleotide in the cytosol. lacaldehyde reductase (R-propane-1,2-diol forming) (EC 1.1.1.77), encoded by BD23_RS08585 or WP_000013588.1.
- D-ribulose 5-phosphate(2-) ⇌ D-Arabinose 5-phosphate in the cytosol. arabinose-5-phosphate isomerase (EC 5.3.1.13), encoded by BD23_RS06245 or BD23_RS08270.
- D-Arabinose + ATP ⇌ ADP + D-Arabinose 5-phosphate + proton in the cytosol. ATP:D-arabinose 5-phosphotransferase, encoded by BD23_RS03595.
- D-Altronate → 2-Dehydro-3-deoxy-D-gluconate + Water in the cytosol. altronate hydrolase (EC 4.2.1.7), encoded by WP_001199377.1 or BD23_RS06770.
- 2-Dehydro-3-deoxy-D-gluconate + ATP → 2-Dehydro-3-deoxy-D-gluconate 6-phosphate + ADP + proton in the cytosol. 2-dehydro-3-deoxygluconokinase (EC 2.7.1.178, 2.7.1.45), encoded by BD23_RS04685.
- 2-Dehydro-3-deoxy-D-gluconate + Nicotinamide adenine dinucleotide ⇌ 2,5-Diketo-3-deoxy-D-gluconate + proton + Nicotinamide adenine dinucleotide - reduced in the cytosol. 2-deoxy-D-gluconate 3-dehydrogenase, encoded by WP_000603508.1 or BD23_RS08275.
- L-arabinose ⇌ L-Ribulose in the cytosol. L-arabinose isomerase (EC 5.3.1.4), encoded by (BD23_RS24425 or WP_000151708.1) or (BD23_RS15845 or WP_001170701.1).
- 2-Deoxy-D-gluconate + Nicotinamide adenine dinucleotide ⇌ 3-Dehydro-2-deoxy-D-gluconate + proton + Nicotinamide adenine dinucleotide - reduced in the cytosol. 2-deoxy-D-gluconate 3-dehydrogenase, encoded by WP_000603508.1 or BD23_RS08275.
- D-ribose ⇌ D-ribulose in the cytosol. D ribose aldose ketose isomerase, encoded by BD23_RS17680.
- L-Galactono-1,4-lactone + O2 ⇌ L-ascorbate + Hydrogen peroxide + proton in the cytosol. L-Galactono-1,4-lactone:oxygen 3-oxidoreductase, encoded by WP_000853969.1.
- gamma-D-Galactonolactone + Water ⇌ D-Galactonate + proton in the cytosol. D-Galactono-1,4-lactone hydroxyacylhydrolase, encoded by WP_000635545.1.
- ATP + D-Galacturonate ⇌ ADP + D-Galacturonate 1-phosphate in the cytosol. ATP:D-galacturonate 1-phosphotransferase, encoded by WP_001295424.1.
- D-glucuronate ⇌ D-Fructuronate in the cytosol. glucuronate isomerase (D-glucuronate) (EC 5.3.1.12), encoded by (WP_000187455.1 or BD23_RS06765) or WP_000586499.1.
- D-Mannonate + Nicotinamide adenine dinucleotide ⇌ D-Fructuronate + proton + Nicotinamide adenine dinucleotide - reduced in the cytosol. Mannonate oxidoreductase (EC 1.1.1.57), encoded by (BD23_RS25040 or WP_000848198.1) or WP_000208194.1.
- D-Galacturonate ⇌ D-Tagaturonate in the cytosol. glucuronate isomerase (D-galacturonate) (EC 5.3.1.12), encoded by (BD23_RS06765 or WP_000187455.1) or WP_000586499.1.
- D-Altronate + Nicotinamide adenine dinucleotide ⇌ proton + Nicotinamide adenine dinucleotide - reduced + D-Tagaturonate in the cytosol. tagaturonate reductase (EC 1.1.1.58), encoded by BD23_RS16135 or WP_000854651.1.
- 3-keto-L-gulonate-6-phosphate + proton → Carbon dioxide + L-Xylulose 5-phosphate in the cytosol. 3-keto-L-gulonate 6-phosphate decarboxylase (EC 4.1.1.85), encoded by BD23_RS00525.
- L-Ribulose 5-phosphate ⇌ L-Xylulose 5-phosphate in the cytosol. L-ribulose-5-phosphate 3-epimerase (EC 5.1.3.22, 5.-.-.-), encoded by 868192.3.4516_38.peg or 868192.3.5561_37.peg.
- D-Mannonate → 2-Dehydro-3-deoxy-D-gluconate + Water in the cytosol. D-mannonate hydrolyase (EC 4.2.1.8), encoded by WP_000438582.1 or BD23_RS25045.
- ATP + D-ribulose 5-phosphate(2-) ⇌ ADP + proton + D-Ribulose 1,5-bisphosphate in the cytosol. ATP:D-ribulose-5-phosphate 1-phosphotransferase (EC 2.7.1.19), encoded by WP_001274680.1 or BD23_RS24765.
- L-Ribulose 5-phosphate ⇌ D-xylulose 5-phosphate(2-) in the cytosol. L-ribulose-phosphate 4-epimerase (EC 5.1.3.4), encoded by WP_000888642.1 or BD23_RS24430.
- ATP + L-xylulose ⇌ ADP + proton + L-Xylulose 1-phosphate in the cytosol. Rhamnulokinase (EC 2.7.1.5), encoded by BD23_RS02635 or WP_000144076.1.
- UDPglucose ⇌ Water + UDP-4-dehydro-6-deoxy-D-glucose in the cytosol. UDP-glucose 4,6-hydro-lyase (UDP-4-dehydro-6-deoxy-D-glucose-forming), encoded by BD23_RS25045 or WP_000438582.1.
- Water + 2 Nicotinamide adenine dinucleotide + UDPglucose ⇌ 3 proton + 2 Nicotinamide adenine dinucleotide - reduced + UDP-D-glucuronate in the cytosol. UDPglucoseNAD+ oxidoreductase (EC 1.1.1.22), encoded by BD23_RS12825 or WP_000704787.1.
- aldehydo-D-xylose ⇌ D-xylulose in the cytosol. xylose isomerase (EC 5.3.1.5), encoded by (WP_001149592.1 or BD23_RS02830) or (WP_000790009.1 or BD23_RS01950).
- 3-dehydro-L-gulonate + Nicotinamide adenine dinucleotide phosphate ⇌ (4R,5S)-4,5,6-trihydroxy-2,3-dioxohexanoate + proton + Nicotinamide adenine dinucleotide phosphate - reduced in the cytosol. 3-Dehydro-L-gulonate:NAD+ 2-oxidoreductase (EC 1.1.1.130), encoded by BD23_RS02875 or BD23_RS02875.
- (4R,5S)-4,5,6-trihydroxy-2,3-dioxohexanoate + proton + Nicotinamide adenine dinucleotide - reduced → 3-dehydro-L-gulonate + Nicotinamide adenine dinucleotide in the cytosol. 2,3 dioxo-L-gulonate reductase (EC 1.1.1.-), encoded by BD23_RS02875 or BD23_RS02875.